A KEGG organism pathway
Organism: Porphyromonas somerae (Prokaryotes > Bacteria > Bacteroidota > Porphyromonas)
Derived from the reference map by orthology, which does not show that the pathway is active here.

[Reaction sequence 1]
1. Cob(II)yrinate a,c diamide => Adenosyl cobyrinate a,c diamide. 2 ATP + 2 Cob(II)yrinate a,c diamide + [Reduced NADPH---hemoprotein reductase] <=> 2 Triphosphate + 2 Adenosyl cobyrinate a,c diamide + [Oxidized NADPH---hemoprotein reductase] (R12184, EC 2.5.1.17). Catalysed by cob(I)alamin adenosyltransferase: CE91St14_04730; cob(I)alamin adenosyltransferase: btuR (CE91St14_11210).
2. Adenosyl cobyrinate a,c diamide => Adenosyl cobyrinate hexaamide. Adenosyl cobyrinate a,c diamide + 4 L-Glutamine + 4 ATP + 4 H2O <=> Adenosyl cobyrinate hexaamide + 4 L-Glutamate + 4 Orthophosphate + 4 ADP (R05225, EC 6.3.5.10). Catalysed by adenosylcobyric acid synthase: CE91St14_06790.
3. Adenosyl cobyrinate hexaamide => Adenosyl cobinamide. ATP + Adenosyl cobyrinate hexaamide + (R)-1-Aminopropan-2-ol <=> ADP + Orthophosphate + Adenosyl cobinamide (R07302, EC 6.3.1.10). Catalysed by adenosylcobinamide-phosphate synthase: cobD (CE91St14_06810).
4. Adenosyl cobinamide => Adenosyl cobinamide phosphate. Adenosyl cobinamide + ATP <=> Adenosyl cobinamide phosphate + ADP (R05221, EC 2.7.1.156). Catalysed by adenosylcobinamide kinase / adenosylcobinamide-phosphate guanylyltransferase: CE91St14_13430. Alternatively: Adenosyl cobinamide + GTP <=> Adenosyl cobinamide phosphate + GDP (R06558, EC 2.7.1.156). Catalysed by adenosylcobinamide kinase / adenosylcobinamide-phosphate guanylyltransferase: CE91St14_13430.
* Alternative to steps 3-4: Adenosyl cobyrinate hexaamide => Adenosyl cobinamide phosphate. Adenosyl cobyrinate hexaamide + D-1-Aminopropan-2-ol O-phosphate + ATP <=> Adenosyl cobinamide phosphate + ADP + Orthophosphate (R06529, EC 6.3.1.10). Catalysed by adenosylcobinamide-phosphate synthase: cobD.
5. Adenosyl cobinamide phosphate => Adenosine-GDP-cobinamide. Adenosyl cobinamide phosphate + GTP <=> Adenosine-GDP-cobinamide + Diphosphate (R05222, EC 2.7.7.62). Catalysed by adenosylcobinamide kinase / adenosylcobinamide-phosphate guanylyltransferase: CE91St14_13430.
6. New starting compound: Dimethylbenzimidazole => N1-(5-Phospho-alpha-D-ribosyl)-5,6-dimethylbenzimidazole. Nicotinate D-ribonucleotide + Dimethylbenzimidazole <=> Nicotinate + N1-(5-Phospho-alpha-D-ribosyl)-5,6-dimethylbenzimidazole + H+ (R04148, EC 2.4.2.21). Catalysed by nicotinate-nucleotide--dimethylbenzimidazole phosphoribosyltransferase: cobT (CE91St14_13440).
7. N1-(5-Phospho-alpha-D-ribosyl)-5,6-dimethylbenzimidazole => alpha-Ribazole. N1-(5-Phospho-alpha-D-ribosyl)-5,6-dimethylbenzimidazole + H2O <=> alpha-Ribazole + Orthophosphate (R04594, EC 3.1.3.73). Catalysed by alpha-ribazole phosphatase: CE91St14_13460, CE91St14_16920.
8. Adenosine-GDP-cobinamide + alpha-Ribazole => Cobamide coenzyme. Cobamide coenzyme + GMP <=> Adenosine-GDP-cobinamide + alpha-Ribazole (R05223, EC 2.7.8.26). Catalysed by adenosylcobinamide-GDP ribazoletransferase: cobS (CE91St14_13450).

[Reaction sequence 2]
1. GTP => 2,5-Diamino-6-(5-phospho-D-ribosylamino)pyrimidin-4(3H)-one. GTP + 4 H2O <=> Formate + 2,5-Diamino-6-(5-phospho-D-ribosylamino)pyrimidin-4(3H)-one + 2 Orthophosphate (R00425, EC 3.5.4.25). Catalysed by 3,4-dihydroxy 2-butanone 4-phosphate synthase / GTP cyclohydrolase II: ribBA (CE91St14_04180).
2. 2,5-Diamino-6-(5-phospho-D-ribosylamino)pyrimidin-4(3H)-one => 5-Amino-6-(5'-phosphoribosylamino)uracil. 2,5-Diamino-6-(5-phospho-D-ribosylamino)pyrimidin-4(3H)-one + H2O <=> 5-Amino-6-(5'-phosphoribosylamino)uracil + Ammonia (R03459, EC 3.5.4.26). Catalysed by diaminohydroxyphosphoribosylaminopyrimidine deaminase / 5-amino-6-(5-phosphoribosylamino)uracil reductase: CE91St14_10890.
3. 5-Amino-6-(5'-phosphoribosylamino)uracil => 5-Amino-6-(5'-phospho-D-ribitylamino)uracil. 5-Amino-6-(5'-phospho-D-ribitylamino)uracil + NADP+ <=> 5-Amino-6-(5'-phosphoribosylamino)uracil + NADPH + H+ (R03458, EC 1.1.1.193). Catalysed by diaminohydroxyphosphoribosylaminopyrimidine deaminase / 5-amino-6-(5-phosphoribosylamino)uracil reductase: CE91St14_10890.
4. 5-Amino-6-(5'-phospho-D-ribitylamino)uracil => 5-Amino-6-(1-D-ribitylamino)uracil. 5-Amino-6-(5'-phospho-D-ribitylamino)uracil + H2O <=> 5-Amino-6-(1-D-ribitylamino)uracil + Orthophosphate (R07280, EC 3.1.3.104). Catalysed by 5-amino-6-(5-phospho-D-ribitylamino)uracil phosphatase: CE91St14_06660.
5. New starting compound: D-Ribulose 5-phosphate => L-3,4-Dihydroxybutan-2-one 4-phosphate. D-Ribulose 5-phosphate <=> L-3,4-Dihydroxybutan-2-one 4-phosphate + Formate (R07281, EC 4.1.99.12). Catalysed by 3,4-dihydroxy 2-butanone 4-phosphate synthase: ribB (CE91St14_21310); 3,4-dihydroxy 2-butanone 4-phosphate synthase / GTP cyclohydrolase II: ribBA.
6. 5-Amino-6-(1-D-ribitylamino)uracil + L-3,4-Dihydroxybutan-2-one 4-phosphate => 6,7-Dimethyl-8-(D-ribityl)lumazine. 5-Amino-6-(1-D-ribitylamino)uracil + L-3,4-Dihydroxybutan-2-one 4-phosphate <=> 6,7-Dimethyl-8-(D-ribityl)lumazine + 2 H2O + Orthophosphate (R04457, EC 2.5.1.78). Catalysed by 6,7-dimethyl-8-ribityllumazine synthase: ribH (CE91St14_12230).
7. 6,7-Dimethyl-8-(D-ribityl)lumazine => Riboflavin. 2 6,7-Dimethyl-8-(D-ribityl)lumazine <=> Riboflavin + 5-Amino-6-(1-D-ribitylamino)uracil (R00066, EC 2.5.1.9). Catalysed by riboflavin synthase: CE91St14_00190.
8. Riboflavin => FMN. ATP + Riboflavin <=> ADP + FMN (R00549, EC 2.7.1.26). Catalysed by riboflavin kinase / FMN adenylyltransferase: ribF (CE91St14_18730).
9. FMN => FAD. ATP + FMN <=> Diphosphate + FAD (R00161, EC 2.7.7.2). Catalysed by riboflavin kinase / FMN adenylyltransferase: ribF.

[Reaction sequence 3]
1. Pantothenate => D-4'-Phosphopantothenate. ATP + Pantothenate <=> ADP + D-4'-Phosphopantothenate (R03018, EC 2.7.1.33). Catalysed by type I pantothenate kinase: coaA (CE91St14_09100).
2. D-4'-Phosphopantothenate => (R)-4'-Phosphopantothenoyl-L-cysteine. CTP + D-4'-Phosphopantothenate + L-Cysteine <=> CMP + Diphosphate + (R)-4'-Phosphopantothenoyl-L-cysteine (R04231, EC 6.3.2.5). Catalysed by phosphopantothenoylcysteine decarboxylase / phosphopantothenate---cysteine ligase: CE91St14_05960.
3. (R)-4'-Phosphopantothenoyl-L-cysteine => Pantetheine 4'-phosphate. (R)-4'-Phosphopantothenoyl-L-cysteine <=> Pantetheine 4'-phosphate + CO2 (R03269, EC 4.1.1.36). Catalysed by phosphopantothenoylcysteine decarboxylase / phosphopantothenate---cysteine ligase: CE91St14_05960.
4. Pantetheine 4'-phosphate => Dephospho-CoA. ATP + Pantetheine 4'-phosphate <=> Diphosphate + Dephospho-CoA (R03035, EC 2.7.7.3). Catalysed by pantetheine-phosphate adenylyltransferase: coaD (CE91St14_01710).
5. Dephospho-CoA => CoA. ATP + Dephospho-CoA <=> ADP + CoA (R00130, EC 2.7.1.24). Catalysed by dephospho-CoA kinase: CE91St14_10930.

[Reaction sequence 4]
1. Pimeloyl-[acyl-carrier protein] => 8-Amino-7-oxononanoate. Pimeloyl-[acyl-carrier protein] + L-Alanine <=> 8-Amino-7-oxononanoate + Acyl-carrier protein + CO2 (R10124, EC 2.3.1.47). Catalysed by 8-amino-7-oxononanoate synthase: bioF (CE91St14_18600).
2. New starting compound: Pimeloyl-CoA => 8-Amino-7-oxononanoate. Pimeloyl-CoA + L-Alanine <=> 8-Amino-7-oxononanoate + CoA + CO2 (R03210, EC 2.3.1.47). Catalysed by 8-amino-7-oxononanoate synthase: bioF.
3. 8-Amino-7-oxononanoate => 7,8-Diaminononanoate. S-Adenosyl-L-methionine + 8-Amino-7-oxononanoate <=> S-Adenosyl-4-methylthio-2-oxobutanoate + 7,8-Diaminononanoate (R03231, EC 2.6.1.62). Catalysed by adenosylmethionine---8-amino-7-oxononanoate aminotransferase: CE91St14_18590.
4. 7,8-Diaminononanoate => Dethiobiotin. ATP + 7,8-Diaminononanoate + CO2 <=> ADP + Orthophosphate + Dethiobiotin (R03182, EC 6.3.3.3). Catalysed by dethiobiotin synthetase: bioD (CE91St14_18630).
5. Dethiobiotin => Biotin. Dethiobiotin + Sulfur donor + 2 S-Adenosyl-L-methionine + 2 e- + 2 H+ <=> Biotin + 2 L-Methionine + 2 5'-Deoxyadenosine (R01078, EC 2.8.1.6). Catalysed by biotin synthase: CE91St14_11360.

[Reaction sequence 5 (genes listed for only part of it)]
1. Glycine + NAD+ => ADP-5-ethyl-4-methylthiazole-2-carboxylate. NAD+ + Glycine + Hydrogen sulfide <=> Nicotinamide + ADP-5-ethyl-4-methylthiazole-2-carboxylate + 3 H2O (R12026, EC 2.4.2.59). Catalysed by sulfide-dependent adenosine diphosphate thiazole synthase: CE91St14_02970.
2. ADP-5-ethyl-4-methylthiazole-2-carboxylate => 2-(2-Carboxy-4-methylthiazol-5-yl)ethyl phosphate. Reaction R10711. No gene is listed for this step.
3. New starting compound: Aminoimidazole ribotide => 4-Amino-2-methyl-5-(phosphooxymethyl)pyrimidine. Aminoimidazole ribotide + S-Adenosyl-L-methionine <=> 4-Amino-2-methyl-5-(phosphooxymethyl)pyrimidine + 5'-Deoxyadenosine + L-Methionine + Formate + CO (R03472, EC 4.1.99.17). Catalysed by phosphomethylpyrimidine synthase: thiC (CE91St14_02960).
4. 4-Amino-2-methyl-5-(phosphooxymethyl)pyrimidine => 4-Amino-5-hydroxymethyl-2-methylpyrimidine diphosphate. ATP + 4-Amino-2-methyl-5-(phosphooxymethyl)pyrimidine <=> ADP + 4-Amino-5-hydroxymethyl-2-methylpyrimidine diphosphate (R04509, EC 2.7.4.7). Catalysed by hydroxymethylpyrimidine/phosphomethylpyrimidine kinase: thiD (CE91St14_02940).
5. 4-Amino-5-hydroxymethyl-2-methylpyrimidine diphosphate + 2-(2-Carboxy-4-methylthiazol-5-yl)ethyl phosphate => Thiamin monophosphate. 4-Amino-5-hydroxymethyl-2-methylpyrimidine diphosphate + 2-(2-Carboxy-4-methylthiazol-5-yl)ethyl phosphate <=> Thiamin monophosphate + Diphosphate + CO2 (R10712, EC 2.5.1.3). Catalysed by thiamine-phosphate pyrophosphorylase: thiE (CE91St14_02950).
6. Thiamin monophosphate => Thiamin diphosphate. ATP + Thiamin monophosphate <=> ADP + Thiamin diphosphate (R00617, EC 2.7.4.16). Catalysed by thiamine-monophosphate kinase: thiL (CE91St14_19310).

[Reaction sequence 6]
1. Tetrahydrofolate => 5,10-Methylenetetrahydrofolate. 5,10-Methylenetetrahydrofolate + Glycine + H2O <=> Tetrahydrofolate + L-Serine (R00945, EC 2.1.2.1). Catalysed by glycine hydroxymethyltransferase: glyA (CE91St14_16280).
2. 5,10-Methylenetetrahydrofolate <=> 5,10-Methenyltetrahydrofolate. 5,10-Methylenetetrahydrofolate + NADP+ <=> 5,10-Methenyltetrahydrofolate + NADPH (R01220, EC 1.5.1.5). Catalysed by methylenetetrahydrofolate dehydrogenase (NADP+) / methenyltetrahydrofolate cyclohydrolase: folD (CE91St14_05060).
3. 5,10-Methenyltetrahydrofolate <=> 10-Formyltetrahydrofolate. 5,10-Methenyltetrahydrofolate + H2O <=> 10-Formyltetrahydrofolate + H+ (R01655, EC 3.5.4.9). Catalysed by methylenetetrahydrofolate dehydrogenase (NADP+) / methenyltetrahydrofolate cyclohydrolase: folD; methenyltetrahydrofolate cyclohydrolase: CE91St14_17220.
4. 10-Formyltetrahydrofolate => Tetrahydrofolate. Tetrahydrofolate + Formate + ATP <=> ADP + Orthophosphate + 10-Formyltetrahydrofolate (R00943, EC 6.3.4.3). Catalysed by formate--tetrahydrofolate ligase: fhs (CE91St14_06680).

[Reaction sequence 7]
1. Octanoyl-[acp] => [Lipoyl-carrier protein E2]-N6-octanoyl-L-lysine. Octanoyl-[acp] + Lipoyl-carrier protein E2 <=> [Lipoyl-carrier protein E2]-N6-octanoyl-L-lysine + Acyl-carrier protein (R12427, EC 2.3.1.181). Catalysed by lipoyl(octanoyl) transferase: lipB (CE91St14_05610).
2. [Lipoyl-carrier protein E2]-N6-octanoyl-L-lysine => Enzyme N6-(dihydrolipoyl)lysine. [Lipoyl-carrier protein E2]-N6-octanoyl-L-lysine + [Fe-S] cluster scaffold protein carrying a [4Fe-4S]2+ cluster + 2 S-Adenosyl-L-methionine + 2 Reduced [2Fe-2S] ferredoxin + 8 H+ <=> Enzyme N6-(dihydrolipoyl)lysine + [Fe-S] cluster scaffold protein + 2 Hydrogen sulfide + 4 Fe2+ + 2 L-Methionine + 2 5'-Deoxyadenosine + 2 Oxidized [2Fe-2S] ferredoxin (R12423, EC 2.8.1.8). Catalysed by lipoyl synthase: lipA (CE91St14_18200).
3. From the substrate of step 1: Octanoyl-[acp] => [Glycine cleavage system H]-N6-octanoyl-L-lysine. Octanoyl-[acp] + Glycine cleavage system H <=> [Glycine cleavage system H]-N6-octanoyl-L-lysine + Acyl-carrier protein (R12428, EC 2.3.1.181). Catalysed by lipoyl(octanoyl) transferase: lipB.
4. [Glycine cleavage system H]-N6-octanoyl-L-lysine => Dihydrolipoylprotein. [Glycine cleavage system H]-N6-octanoyl-L-lysine + [Fe-S] cluster scaffold protein carrying a [4Fe-4S]2+ cluster + 2 S-Adenosyl-L-methionine + 2 Reduced [2Fe-2S] ferredoxin + 8 H+ <=> Dihydrolipoylprotein + [Fe-S] cluster scaffold protein + 2 Hydrogen sulfide + 4 Fe2+ + 2 L-Methionine + 2 5'-Deoxyadenosine + 2 Oxidized [2Fe-2S] ferredoxin (R12424, EC 2.8.1.8). Catalysed by lipoyl synthase: lipA.

[Reaction sequence 8 (genes listed for only part of it)]
1. Malonyl-[acyl-carrier protein] => Malonyl-[acp] methyl ester. S-Adenosyl-L-methionine + Malonyl-[acyl-carrier protein] <=> S-Adenosyl-L-homocysteine + Malonyl-[acp] methyl ester (R09543, EC 2.1.1.197). Catalysed by malonyl-CoA O-methyltransferase: CE91St14_18620.
2. Malonyl-[acp] methyl ester => 3-Ketoglutaryl-[acp] methyl ester. Malonyl-[acp] methyl ester + Malonyl-[acyl-carrier protein] <=> 3-Ketoglutaryl-[acp] methyl ester + CO2 + Acyl-carrier protein (R10115, EC 2.3.1.179). Catalysed by 3-oxoacyl-[acyl-carrier-protein] synthase II: CE91St14_17510.
3. 3-Ketoglutaryl-[acp] methyl ester => 3-Hydroxyglutaryl-[acp] methyl ester. 3-Ketoglutaryl-[acp] methyl ester + NADPH + H+ <=> 3-Hydroxyglutaryl-[acp] methyl ester + NADP+ (R10116, EC 1.1.1.100). Catalysed by 3-oxoacyl-[acyl-carrier protein] reductase: CE91St14_01030.
4. 3-Hydroxyglutaryl-[acp] methyl ester => Enoylglutaryl-[acp] methyl ester. Reaction R10117. No gene is listed for this step.
5. Enoylglutaryl-[acp] methyl ester => Glutaryl-[acp] methyl ester. Enoylglutaryl-[acp] methyl ester + NADPH + H+ <=> Glutaryl-[acp] methyl ester + NADP+ (R10118, EC 1.3.1.10). Catalysed by enoyl-[acyl-carrier protein] reductase I: CE91St14_04640.
6. Glutaryl-[acp] methyl ester => 3-Ketopimeloyl-[acp] methyl ester. Glutaryl-[acp] methyl ester + Malonyl-[acyl-carrier protein] <=> 3-Ketopimeloyl-[acp] methyl ester + CO2 + Acyl-carrier protein (R10119, EC 2.3.1.179). Catalysed by 3-oxoacyl-[acyl-carrier-protein] synthase II: CE91St14_17510.
7. 3-Ketopimeloyl-[acp] methyl ester => 3-Hydroxypimeloyl-[acp] methyl ester. 3-Ketopimeloyl-[acp] methyl ester + NADPH + H+ <=> 3-Hydroxypimeloyl-[acp] methyl ester + NADP+ (R10120, EC 1.1.1.100). Catalysed by 3-oxoacyl-[acyl-carrier protein] reductase: CE91St14_01030.
8. 3-Hydroxypimeloyl-[acp] methyl ester => Enoylpimeloyl-[acp] methyl ester. Reaction R10121. No gene is listed for this step.
9. Enoylpimeloyl-[acp] methyl ester => Pimeloyl-[acyl-carrier protein] methyl ester. Enoylpimeloyl-[acp] methyl ester + NADPH + H+ <=> Pimeloyl-[acyl-carrier protein] methyl ester + NADP+ (R10122, EC 1.3.1.10). Catalysed by enoyl-[acyl-carrier protein] reductase I: CE91St14_04640.
10. Pimeloyl-[acyl-carrier protein] methyl ester => Pimeloyl-[acyl-carrier protein]. Pimeloyl-[acyl-carrier protein] methyl ester + H2O <=> Pimeloyl-[acyl-carrier protein] + Methanol (R09725, EC 3.1.1.85). Catalysed by pimeloyl-[acyl-carrier protein] methyl ester esterase: CE91St14_18610.

[Reaction sequence 9]
1. L-Glutamine => Carbamoyl phosphate. 2 ATP + L-Glutamine + HCO3- + H2O <=> 2 ADP + Orthophosphate + L-Glutamate + Carbamoyl phosphate (R00575, EC 6.3.5.5). Catalysed by carbamoyl-phosphate synthase large subunit: CE91St14_10960.
2. Carbamoyl phosphate => N-Carbamoyl-L-aspartate. Carbamoyl phosphate + L-Aspartate <=> Orthophosphate + N-Carbamoyl-L-aspartate (R01397, EC 2.1.3.2). Catalysed by aspartate carbamoyltransferase catalytic subunit: pyrB (CE91St14_22500); aspartate carbamoyltransferase regulatory subunit: pyrI (CE91St14_22490).
3. N-Carbamoyl-L-aspartate => (S)-Dihydroorotate. (S)-Dihydroorotate + H2O <=> N-Carbamoyl-L-aspartate (R01993, EC 3.5.2.3). Catalysed by dihydroorotase: CE91St14_13870.
4. (S)-Dihydroorotate => Orotate. (S)-Dihydroorotate + Fumarate <=> Orotate + Succinate (R01867, EC 1.3.98.1). Catalysed by dihydroorotate dehydrogenase (fumarate): CE91St14_03870. Alternatively: (S)-Dihydroorotate + NAD+ <=> Orotate + H+ + NADH (R01869, EC 1.3.1.14). Catalysed by dihydroorotate dehydrogenase electron transfer subunit: pyrK (CE91St14_13160); dihydroorotate dehydrogenase (NAD+) catalytic subunit: pyrD (CE91St14_13170).
5. Orotate + 5-Phospho-alpha-D-ribose 1-diphosphate => Orotidine 5'-phosphate. Orotidine 5'-phosphate + Diphosphate <=> Orotate + 5-Phospho-alpha-D-ribose 1-diphosphate (R01870, EC 2.4.2.10). Catalysed by orotate phosphoribosyltransferase: pyrE (CE91St14_03760).
6. Orotidine 5'-phosphate => UMP. Orotidine 5'-phosphate <=> UMP + CO2 (R00965, EC 4.1.1.23). Catalysed by orotidine-5'-phosphate decarboxylase: pyrF (CE91St14_21930).

[Reaction sequence 10 (genes listed for only part of it)]
1. L-Glutamate => L-Glutamyl-tRNA(Glu). tRNA(Glu) + L-Glutamate + ATP <=> L-Glutamyl-tRNA(Glu) + Diphosphate + AMP (R05578, EC 6.1.1.17). Catalysed by glutamyl-tRNA synthetase: gltX (CE91St14_03600).
2. L-Glutamyl-tRNA(Glu) => (S)-4-Amino-5-oxopentanoate. Reaction R04109. No gene is listed for this step.
3. (S)-4-Amino-5-oxopentanoate => 5-Aminolevulinate. Reaction R02272. No gene is listed for this step.
4. 5-Aminolevulinate => Porphobilinogen. Reaction R00036. No gene is listed for this step.
5. Porphobilinogen => Hydroxymethylbilane. Reaction R00084. No gene is listed for this step.
6. Hydroxymethylbilane => Uroporphyrinogen III. Hydroxymethylbilane <=> Uroporphyrinogen III + H2O (R03165, EC 4.2.1.75). Catalysed by uroporphyrinogen-III synthase: CE91St14_01730, CE91St14_11950.
7. Uroporphyrinogen III => Coproporphyrinogen III. Reaction R03197. No gene is listed for this step.
8. Coproporphyrinogen III => Protoporphyrinogen IX. Coproporphyrinogen III + 2 S-Adenosyl-L-methionine <=> Protoporphyrinogen IX + 2 CO2 + 2 L-Methionine + 2 5'-Deoxyadenosine (R06895, EC 1.3.98.3). Catalysed by oxygen-independent coproporphyrinogen III oxidase: CE91St14_06320.
9. Protoporphyrinogen IX => Protoporphyrin. Protoporphyrinogen IX + 3 Oxygen <=> Protoporphyrin + 3 Hydrogen peroxide (R03222, EC 1.3.3.4). Catalysed by protoporphyrinogen/coproporphyrinogen III oxidase: CE91St14_11190.
10. Protoporphyrin => Heme. Protoporphyrin + Fe2+ <=> Heme + 2 H+ (R00310, EC 4.98.1.1). Catalysed by protoporphyrin/coproporphyrin ferrochelatase: hemH (CE91St14_16500).

[Reaction sequence 11 (genes listed for only part of it)]
1. L-Aspartate => Iminoaspartate. L-Aspartate + Oxygen <=> Iminoaspartate + Hydrogen peroxide (R00481, EC 1.4.3.16). Catalysed by L-aspartate oxidase: nadB (CE91St14_19770).
2. Iminoaspartate => Quinolinate. Quinolinate + 2 H2O + Orthophosphate <=> Iminoaspartate + Glycerone phosphate (R04292, EC 2.5.1.72). Catalysed by quinolinate synthase: nadA (CE91St14_19750).
3. Quinolinate => Nicotinate D-ribonucleotide. Nicotinate D-ribonucleotide + Diphosphate + CO2 <=> Quinolinate + 5-Phospho-alpha-D-ribose 1-diphosphate (R03348, EC 2.4.2.19). Catalysed by nicotinate-nucleotide pyrophosphorylase (carboxylating): CE91St14_19760.
4. Nicotinate D-ribonucleotide => Deamino-NAD+. Reaction R03005. No gene is listed for this step.
5. Deamino-NAD+ => NAD+. ATP + Deamino-NAD+ + L-Glutamine + H2O <=> AMP + Diphosphate + NAD+ + L-Glutamate (R00257, EC 6.3.5.1). Catalysed by NAD+ synthase (glutamine-hydrolysing): nadE (CE91St14_04800).

[Reaction sequence 12 (genes listed for only part of it)]
1. L-Valine <=> 3-Methyl-2-oxobutanoic acid. L-Valine + 2-Oxoglutarate <=> 3-Methyl-2-oxobutanoic acid + L-Glutamate (R01214, EC 2.6.1.42). Catalysed by branched-chain amino acid aminotransferase: CE91St14_11720.
2. 3-Methyl-2-oxobutanoic acid => 2-Dehydropantoate. 5,10-Methylenetetrahydrofolate + 3-Methyl-2-oxobutanoic acid + H2O <=> Tetrahydrofolate + 2-Dehydropantoate (R01226, EC 2.1.2.11). Catalysed by 3-methyl-2-oxobutanoate hydroxymethyltransferase: panB (CE91St14_00440).
3. 2-Dehydropantoate => (R)-Pantoate. Reaction R02472. No gene is listed for this step.
4. New starting compound: L-Aspartate => beta-Alanine. L-Aspartate <=> beta-Alanine + CO2 (R00489, EC 4.1.1.11). Catalysed by aspartate 1-decarboxylase: panD (CE91St14_12030).
5. (R)-Pantoate + beta-Alanine => Pantothenate. ATP + (R)-Pantoate + beta-Alanine <=> AMP + Diphosphate + Pantothenate (R02473, EC 6.3.2.1). Catalysed by pantoate--beta-alanine ligase: panC (CE91St14_05600).

[Reaction sequence 13 (genes listed for only part of it)]
1. D-Erythrose 4-phosphate <=> 4-Phospho-D-erythronate. Reaction R01825. No gene is listed for this step.
2. 4-Phospho-D-erythronate <=> 2-Oxo-3-hydroxy-4-phosphobutanoate. 4-Phospho-D-erythronate + NAD+ <=> 2-Oxo-3-hydroxy-4-phosphobutanoate + NADH + H+ (R04210, EC 1.1.1.290). Catalysed by erythronate-4-phosphate dehydrogenase: pdxB (CE91St14_15450).
3. 2-Oxo-3-hydroxy-4-phosphobutanoate <=> O-Phospho-4-hydroxy-L-threonine. O-Phospho-4-hydroxy-L-threonine + 2-Oxoglutarate <=> 2-Oxo-3-hydroxy-4-phosphobutanoate + L-Glutamate (R05085, EC 2.6.1.52). Catalysed by phosphoserine aminotransferase: serC (CE91St14_05750).
4. O-Phospho-4-hydroxy-L-threonine => 2-Amino-3-oxo-4-phosphonooxybutyrate. Reaction R05681. No gene is listed for this step.
5. 2-Amino-3-oxo-4-phosphonooxybutyrate => 3-Amino-2-oxopropyl phosphate. Reaction R07406. No gene is listed for this step.
6. 3-Amino-2-oxopropyl phosphate => Pyridoxine phosphate. 3-Amino-2-oxopropyl phosphate + 1-Deoxy-D-xylulose 5-phosphate <=> Pyridoxine phosphate + Orthophosphate + 2 H2O (R05838, EC 2.6.99.2). Catalysed by pyridoxine 5-phosphate synthase: pdxJ (CE91St14_04190).
7. Pyridoxine phosphate => Pyridoxal phosphate. Pyridoxine phosphate + Oxygen <=> Hydrogen peroxide + Pyridoxal phosphate (R00278, EC 1.4.3.5). Catalysed by pyridoxamine 5'-phosphate oxidase: pdxH (CE91St14_07860).

[Reaction sequence 14 (genes listed for only part of it)]
1. IMP => N6-(1,2-Dicarboxyethyl)-AMP. GTP + IMP + L-Aspartate <=> GDP + Orthophosphate + N6-(1,2-Dicarboxyethyl)-AMP (R01135, EC 6.3.4.4). Catalysed by adenylosuccinate synthase: purA (CE91St14_03620).
2. N6-(1,2-Dicarboxyethyl)-AMP => AMP. N6-(1,2-Dicarboxyethyl)-AMP <=> Fumarate + AMP (R01083, EC 4.3.2.2). Catalysed by adenylosuccinate lyase: CE91St14_07250.
3. AMP => ADP. ATP + AMP <=> 2 ADP (R00127, EC 2.7.4.3). Catalysed by adenylate kinase: adk (CE91St14_12080), CE91St14_14870.
4. ADP => ATP. Reaction R00331. No gene is listed for this step.

[Reaction sequence 15 (genes listed for only part of it)]
1. UMP <=> UDP. ATP + UMP <=> ADP + UDP (R00158, EC 2.7.4.22). Catalysed by uridylate kinase: pyrH (CE91St14_20560).
2. UDP <=> UTP. Reaction R00156. No gene is listed for this step.
3. UTP => CTP. ATP + UTP + Ammonia <=> ADP + Orthophosphate + CTP (R00571, EC 6.3.4.2). Catalysed by CTP synthase: pyrG (CE91St14_12370). Alternatively: ATP + UTP + L-Glutamine + H2O <=> ADP + Orthophosphate + CTP + L-Glutamate (R00573, EC 6.3.4.2). Catalysed by CTP synthase: pyrG.
4. CTP <=> CDP. Reaction R00570. No gene is listed for this step.

[Further reactions]
* Uroporphyrinogen III => Precorrin 2. 2 S-Adenosyl-L-methionine + Uroporphyrinogen III <=> 2 S-Adenosyl-L-homocysteine + Precorrin 2 (R03194, EC 2.1.1.107). Catalysed by uroporphyrin-III C-methyltransferase: CE91St14_02190.
* Sirohydrochlorin => Cobalt-sirohydrochlorin. Sirohydrochlorin + Cobalt ion <=> Cobalt-sirohydrochlorin + 2 H+ (R05807, EC 4.99.1.3). Catalysed by sirohydrochlorin cobaltochelatase: CE91St14_01600, CE91St14_05240.
* Cobalt-sirohydrochlorin => Cobalt-factor III. Cobalt-sirohydrochlorin + S-Adenosyl-L-methionine <=> Cobalt-factor III + S-Adenosyl-L-homocysteine (R05808, EC 2.1.1.151). Catalysed by precorrin-2/cobalt-factor-2 C20-methyltransferase: CE91St14_05180.
* Cobalt-precorrin 5B => Cobalt-precorrin 6. Cobalt-precorrin 5B + S-Adenosyl-L-methionine <=> Cobalt-precorrin 6 + S-Adenosyl-L-homocysteine (R07773, EC 2.1.1.195). Catalysed by cobalt-precorrin-5B (C1)-methyltransferase: CE91St14_05140.
* Cobalt-dihydro-precorrin 6 => Cobalt-precorrin 7. Cobalt-dihydro-precorrin 6 + S-Adenosyl-L-methionine <=> Cobalt-precorrin 7 + S-Adenosyl-L-homocysteine + CO2 (R07774, EC 2.1.1.196). Catalysed by precorrin-6B C5,15-methyltransferase / cobalt-precorrin-6B C5,C15-methyltransferase: CE91St14_05200.
* Cobalt-precorrin 7 => Cobalt-precorrin 8. Cobalt-precorrin 7 + S-Adenosyl-L-methionine <=> Cobalt-precorrin 8 + S-Adenosyl-L-homocysteine (R07775, EC 2.1.1.289). Catalysed by precorrin-6B C5,15-methyltransferase / cobalt-precorrin-6B C5,C15-methyltransferase: CE91St14_05200.
* Cobyrinate => Cob(II)yrinate a,c diamide. Cobyrinate + 2 L-Glutamine + 2 ATP + 2 H2O <=> Cob(II)yrinate a,c diamide + 2 L-Glutamate + 2 ADP + 2 Orthophosphate (R05815, EC 6.3.5.11). Catalysed by cobyrinic acid a,c-diamide synthase: cbiA-1 (CE91St14_05130).
* Precorrin 2 => Precorrin 3A. S-Adenosyl-L-methionine + Precorrin 2 <=> S-Adenosyl-L-homocysteine + Precorrin 3A + H+ (R03948, EC 2.1.1.130). Catalysed by precorrin-2/cobalt-factor-2 C20-methyltransferase: CE91St14_05180.
* Precorrin 6Y => Precorrin 8X. 2 S-Adenosyl-L-methionine + Precorrin 6Y <=> 2 S-Adenosyl-L-homocysteine + Precorrin 8X + CO2 (R05149, EC 2.1.1.132). Catalysed by precorrin-6B C5,15-methyltransferase / cobalt-precorrin-6B C5,C15-methyltransferase: CE91St14_05200.
* Hydrogenobyrinate => Hydrogenobyrinate a,c diamide. Hydrogenobyrinate + 2 L-Glutamine + 2 ATP + 2 H2O <=> Hydrogenobyrinate a,c diamide + 2 Orthophosphate + 2 L-Glutamate + 2 ADP (R05224, EC 6.3.5.9). Catalysed by cobyrinic acid a,c-diamide synthase: cbiA-1.
* L-Tyrosine => Iminoglycine. L-Tyrosine + S-Adenosyl-L-methionine + Reduced acceptor <=> Iminoglycine + 4-Cresol + 5'-Deoxyadenosine + L-Methionine + Acceptor (R10246, EC 4.1.99.19). Catalysed by 2-iminoacetate synthase: thiH (CE91St14_11350).
* 1,4-Dihydroxy-2-naphthoate + all-trans-Polyprenyl diphosphate => Demethylmenaquinol. all-trans-Polyprenyl diphosphate + 1,4-Dihydroxy-2-naphthoate <=> Demethylmenaquinol + Diphosphate + CO2 (R10757, EC 2.5.1.74). Catalysed by 1,4-dihydroxy-2-naphthoate polyprenyltransferase: menA (CE91St14_04670).
* Demethylmenaquinol => Menaquinol. Demethylmenaquinol + S-Adenosyl-L-methionine <=> Menaquinol + S-Adenosyl-L-homocysteine (R09736, EC 2.1.1.163). Catalysed by demethylmenaquinone methyltransferase / 2-methoxy-6-polyprenyl-1,4-benzoquinol methylase: menG (CE91St14_13750).
* 2-Methoxy-6-all-trans-polyprenyl-1,4-benzoquinol => 5-Methoxy-2-methyl-3-(all-trans-polyprenyl)benzene-1,4-diol. S-Adenosyl-L-methionine + 2-Methoxy-6-all-trans-polyprenyl-1,4-benzoquinol <=> S-Adenosyl-L-homocysteine + 5-Methoxy-2-methyl-3-(all-trans-polyprenyl)benzene-1,4-diol (R09737, EC 2.1.1.201). Catalysed by demethylmenaquinone methyltransferase / 2-methoxy-6-polyprenyl-1,4-benzoquinol methylase: menG.
* Coproporphyrinogen III => Coproporphyrin III. Coproporphyrinogen III + 3 Oxygen <=> Coproporphyrin III + 3 Hydrogen peroxide (R04178, EC 1.3.3.15). Catalysed by protoporphyrinogen/coproporphyrinogen III oxidase: CE91St14_11190.
* Coproporphyrin III => Fe-coproporphyrin III. Fe-coproporphyrin III + 2 H+ <=> Coproporphyrin III + Fe2+ (R11329, EC 4.99.1.9). Catalysed by protoporphyrin/coproporphyrin ferrochelatase: hemH.
* D-Fructose 6-phosphate => D-Mannose 6-phosphate. D-Mannose 6-phosphate <=> D-Fructose 6-phosphate (R00772, EC 5.3.1.8). Catalysed by mannose-6-phosphate isomerase: CE91St14_01450.
* 6-(Hydroxymethyl)-7,8-dihydropterin => Dihydropteroate. 6-(Hydroxymethyl)-7,8-dihydropterin + 4-Aminobenzoate <=> Dihydropteroate + H2O (R03066, EC 2.5.1.15). Catalysed by dihydropteroate synthase: CE91St14_17360.
* 6-Hydroxymethyl-7,8-dihydropterin diphosphate => Dihydropteroate. 6-Hydroxymethyl-7,8-dihydropterin diphosphate + 4-Aminobenzoate <=> Diphosphate + Dihydropteroate (R03067, EC 2.5.1.15). Catalysed by dihydropteroate synthase: CE91St14_17360.
* Dihydropteroate => Dihydrofolate. ATP + Dihydropteroate + L-Glutamate <=> ADP + Orthophosphate + Dihydrofolate (R02237, EC 6.3.2.12, 6.3.2.17). Catalysed by dihydrofolate synthase / folylpolyglutamate synthase: CE91St14_18470.
* Dihydrofolate <=> Tetrahydrofolate. Tetrahydrofolate + NAD+ <=> Dihydrofolate + NADH + H+ (R00936, EC 1.5.1.3). Catalysed by dihydrofolate reductase: folA (CE91St14_19330).
* Dihydrofolate <=> Tetrahydrofolate. Tetrahydrofolate + NADP+ <=> Dihydrofolate + NADPH + H+ (R00939, EC 1.5.1.3). Catalysed by dihydrofolate reductase: folA.
* UDP-glucose => UDP-glucuronate. UDP-glucose + H2O + 2 NAD+ <=> UDP-glucuronate + 2 NADH + 2 H+ (R00286, EC 1.1.1.22). Catalysed by UDPglucose 6-dehydrogenase: CE91St14_01580.
* Thiamin monophosphate => Thiamine. Thiamin monophosphate + H2O <=> Thiamine + Orthophosphate (R02135, EC 3.1.3.1). Catalysed by alkaline phosphatase: CE91St14_12500.
* Thiamine => Thiamin diphosphate. ATP + Thiamine <=> AMP + Thiamin diphosphate (R00619, EC 2.7.6.2). Catalysed by thiamine pyrophosphokinase: CE91St14_16480.
* (2R)-O-Phospho-3-sulfolactate => (2R)-3-Sulfolactate. (2R)-O-Phospho-3-sulfolactate + H2O <=> (2R)-3-Sulfolactate + Orthophosphate (R05789, EC 3.1.3.71). Catalysed by 2-phosphosulfolactate phosphatase: comB (CE91St14_21980).
* 8-Amino-7-(carboxyamino)nonanoate => Dethiobiotin. 8-Amino-7-(carboxyamino)nonanoate + ATP <=> Dethiobiotin + ADP + Orthophosphate (R12934, EC 6.3.3.3). Catalysed by dethiobiotin synthetase: bioD.
* 7,8-Dihydroneopterin 3'-triphosphate => 7,8-Dihydroneopterin. 7,8-Dihydroneopterin 3'-triphosphate + 3 H2O <=> 7,8-Dihydroneopterin + 3 Orthophosphate (R04620, EC 3.1.3.1). Catalysed by alkaline phosphatase: CE91St14_12500.
* Chorismate => 4-Amino-4-deoxychorismate. Chorismate + L-Glutamine <=> 4-Amino-4-deoxychorismate + L-Glutamate (R01716, EC 2.6.1.85). Catalysed by para-aminobenzoate synthetase component I: CE91St14_11600.
* 4-Amino-4-deoxychorismate => 4-Aminobenzoate. 4-Amino-4-deoxychorismate <=> 4-Aminobenzoate + Pyruvate (R05553, EC 4.1.3.38). Catalysed by 4-amino-4-deoxychorismate lyase: CE91St14_11610.
* GTP => 7,8-Dihydroneopterin 3'-triphosphate. GTP + H2O <=> 7,8-Dihydroneopterin 3'-triphosphate + Formate (R00424, EC 3.5.4.16). Catalysed by GTP cyclohydrolase IA: folE (CE91St14_12580).
* 7,8-Dihydroneopterin 3'-triphosphate => 6-Pyruvoyltetrahydropterin. 7,8-Dihydroneopterin 3'-triphosphate <=> 6-Pyruvoyltetrahydropterin + Triphosphate (R04286, EC 4.2.3.12). Catalysed by 6-pyruvoyltetrahydropterin/6-carboxytetrahydropterin synthase: CE91St14_04620.
* 4-Methyl-5-(2-phosphooxyethyl)thiazole + 4-Amino-5-hydroxymethyl-2-methylpyrimidine diphosphate => Thiamin monophosphate. 4-Amino-5-hydroxymethyl-2-methylpyrimidine diphosphate + 4-Methyl-5-(2-phosphooxyethyl)thiazole <=> Diphosphate + Thiamin monophosphate (R03223, EC 2.5.1.3). Catalysed by thiamine-phosphate pyrophosphorylase: thiE.
* NAD+ => NADP+. ATP + NAD+ <=> ADP + NADP+ (R00104, EC 2.7.1.23). Catalysed by NAD+ kinase: CE91St14_12910.
* Dihydrofolate <=> Folate. Dihydrofolate + NAD+ <=> Folate + NADH + H+ (R02235, EC 1.5.1.3). Catalysed by dihydrofolate reductase: folA.
* Folate => Tetrahydrofolate. Tetrahydrofolate + 2 NAD+ <=> Folate + 2 NADH + 2 H+ (R00937, EC 1.5.1.3). Catalysed by dihydrofolate reductase: folA.
* Tetrahydrofolate <=> THF-L-glutamate. ATP + Tetrahydrofolate + L-Glutamate <=> ADP + Orthophosphate + THF-L-glutamate (R00942, EC 6.3.2.17). Catalysed by dihydrofolate synthase / folylpolyglutamate synthase: CE91St14_18470.
* Folate => Tetrahydrofolate. Tetrahydrofolate + 2 NADP+ <=> Folate + 2 NADPH + 2 H+ (R00940, EC 1.5.1.3). Catalysed by dihydrofolate reductase: folA.
* Dihydrofolate <=> Folate. Dihydrofolate + NADP+ <=> Folate + NADPH + H+ (R02236, EC 1.5.1.3). Catalysed by dihydrofolate reductase: folA.
* UDP-glucuronate <=> UDP-D-galacturonate (R01385, EC 5.1.3.6). Catalysed by UDP-glucuronate 4-epimerase: CE91St14_06350.
* 4-Amino-5-hydroxymethyl-2-methylpyrimidine => 4-Amino-2-methyl-5-(phosphooxymethyl)pyrimidine. ATP + 4-Amino-5-hydroxymethyl-2-methylpyrimidine <=> ADP + 4-Amino-2-methyl-5-(phosphooxymethyl)pyrimidine (R03471, EC 2.7.1.49). Catalysed by hydroxymethylpyrimidine/phosphomethylpyrimidine kinase: thiD.
* Enzyme N6-(dihydrolipoyl)lysine <=> Enzyme N6-(lipoyl)lysine. Enzyme N6-(dihydrolipoyl)lysine + NAD+ <=> Enzyme N6-(lipoyl)lysine + NADH + H+ (R07618, EC 1.8.1.4). Catalysed by dihydrolipoyl dehydrogenase: CE91St14_17180.
* L-Methionine => S-Adenosyl-L-methionine. Orthophosphate + Diphosphate + S-Adenosyl-L-methionine <=> ATP + L-Methionine + H2O (R00177, EC 2.5.1.6). Catalysed by S-adenosylmethionine synthetase: metK (CE91St14_05400).
* Nicotinamide => Nicotinate. Nicotinamide + H2O <=> Nicotinate + Ammonia (R01268, EC 3.5.1.19). Catalysed by nicotinamidase/pyrazinamidase: pncA (CE91St14_14280).
* Nicotinate => Nicotinate D-ribonucleotide. Nicotinate D-ribonucleotide + Diphosphate + ADP + Orthophosphate <=> Nicotinate + 5-Phospho-alpha-D-ribose 1-diphosphate + ATP + H2O + H+ (R01724, EC 6.3.4.21). Catalysed by nicotinate phosphoribosyltransferase: CE91St14_04020.
* Cob(I)alamin => Cobamide coenzyme. ATP + Cob(I)alamin <=> Triphosphate + Cobamide coenzyme (R01492, EC 2.5.1.17). Catalysed by cob(I)alamin adenosyltransferase: CE91St14_04730; cob(I)alamin adenosyltransferase: btuR.
* 7,8-Dihydrobiopterin => Tetrahydrobiopterin. Tetrahydrobiopterin + NADP+ <=> 7,8-Dihydrobiopterin + NADPH + H+ (R11765, EC 1.5.1.3). Catalysed by dihydrofolate reductase: folA.
* THF-polyglutamate <=> THF-polyglutamate. ATP + THF-polyglutamate(n) + L-Glutamate <=> ADP + Orthophosphate + THF-polyglutamate(n+1) (R04241, EC 6.3.2.17). Catalysed by dihydrofolate synthase / folylpolyglutamate synthase: CE91St14_18470.

[Other genes on the map]
* CE91St14_17030: 2-amino-4-hydroxy-6-hydroxymethyldihydropteridine diphosphokinase [K00950; EC 2.7.6.3]

The pathway described above: Biosynthesis of cofactors - Porphyromonas somerae
KEGG pathway psoe01240
Class: Pathway map

[Modules complete in this genome]
* Riboflavin biosynthesis, plants and bacteria, GTP => riboflavin/FMN/FAD (M00125)
* C1-unit interconversion, prokaryotes (M00140)
* Coenzyme A biosynthesis, pantothenate => CoA (M00120)
* Cobalamin biosynthesis, cobyrinate a,c-diamide => cobalamin (M00122)
* Biotin biosynthesis, pimeloyl-ACP/CoA => biotin (M00123)
* Lipoic acid biosynthesis, plants and bacteria, octanoyl-ACP => dihydrolipoyl-E2/H (M00881)
* Thiamine biosynthesis, archaea, AIR (+ NAD+) => TMP/TPP (M00896)
